Mada85 (Talon-Jost/SynCom): 2'-deoxy-alpha-D-ribose 1-phosphate degradation
Organism: an organism or community that the file does not name
4 reactions and 3 genes.

1. D-Ribose 1,5-phosphomutase (rxn00778_c0), EC 5.4.2.2, 2.7.5.1
   Ribose 1-phosphate <=> ribose-5-phosphate  (cytosol)
   Genes: gnl_DSMZ_unitig_0_quiver_consensus_2338819_2337404 or gnl_DSMZ_unitig_0_quiver_consensus_2406976_2408379

2. 2-Deoxy-D-ribose 1-phosphate 1,5-phosphomutase (rxn01986_c0), EC 5.4.2.7, 2.7.5.6
   deoxyribose-1-phosphate <=> deoxyribose-5-phosphate  (cytosol)

3. 2-deoxy-D-ribose-5-phosphate acetaldehyde-lyase (D-glyceraldehyde-3-phosphate-forming) (rxn00784_c0), EC 4.1.2.4
   deoxyribose-5-phosphate <=> Acetaldehyde + Glyceraldehyde3-phosphate  (cytosol)
   Genes: gnl_DSMZ_unitig_0_quiver_consensus_2409857_2410495

4. D-Ribose 1,5-phosphomutase (rxn15115_c0), EC 5.4.2.2, 2.7.5.1
   Ribose 1-phosphate <=> alpha-D-Ribose 5-phosphate  (cytosol)
   Genes: gnl_DSMZ_unitig_0_quiver_consensus_2338819_2337404 or gnl_DSMZ_unitig_0_quiver_consensus_2406976_2408379